Others in Salmonella enterica subsp enterica serovar Newport str SH111077
Subsystem of AGORA2 Salmonella enterica subsp enterica serovar Newport str SH111077, a genome-scale metabolic model of Salmonella enterica subsp enterica serovar Newport str SH111077, version 2.01. It holds 8 reactions and 11 genes.

- L-Carnitinyl-CoA <=> crotonobetainyl-CoA + Water in the cytosol. Carnityl-CoA dehydratse (EC 4.2.1.149), encoded by WP_000004381.1 or G206_RS42260. MetaNetX MNXR20191.
- 2,3-Dihydroxybenzoate + ATP + proton => (2,3-Dihydroxybenzoyl)adenylate + Diphosphate in the cytosol. 2,3-dihydroxybenzoate adenylate synthase (EC 2.7.7.58), encoded by G206_RS46330. MetaNetX MNXR1543.
- Malonate + proton => Acetate + Carbon dioxide in the cytosol. Malonate decarboxylase (EC 4.1.1.89), encoded by unknown gene and WP_000679050.1 and unknown genes. MetaNetX MNXR8903.
- L-Arginyl-Protein + Water + proton <=> Ammonium + Protein L-citrulline in the cytosol. Protein arginine iminohydrolase, encoded by G206_RS40905.
- Nicotinamide adenine dinucleotide phosphate + Protein dithiol <=> proton + Nicotinamide adenine dinucleotide phosphate - reduced + Protein disulfide in the cytosol. NADPH protein-disulfide oxidoreductase, encoded by G206_RS43775. MetaNetX MNXR7442.
- Ubiquinone-8 + Tricarballylate => cis-Aconitate + Ubiquinol-8 in the cytosol. Tricarballylate oxidase, encoded by G206_RS43065 and G206_RS43070. MetaNetX MNXR80843.
- ATP + Dephospho-CoA + proton <=> Adenine + 2-(5-triphosphoribosyl)-3-dephospho-CoA in the cytosol. triphosphoribosyl-dephospho-CoA synthase, encoded by WP_000706208.1 or G206_RS37290.
- Water + Peptide-L-methionine + Oxidized thioredoxin <=> Peptide-L-methionine (R)-S-oxide + Reduced thioredoxin in the cytosol. Peptide-methionine thioredoxin-disulfide S-oxidoreductase, encoded by G206_RS35015. MetaNetX MNXR85179.